Pathway: Metabolic pathways - Carica papaya (papaya) (part 9 of 11)
KEGG pathway cpap01100
Organism: Carica papaya (papaya) (Eukaryotes > Plants > Eudicots > Papaya family)
The steps and any description are KEGG's general ones. This genome's genes are matched to them by orthology.

[Further reactions]
myo-Inositol + CDP-diacylglycerol <=> 1-Phosphatidyl-D-myo-inositol. CDP-diacylglycerol + myo-Inositol <=> CMP + 1-Phosphatidyl-D-myo-inositol (R01802, EC 2.7.8.11). Catalysed by CDP-diacylglycerol--inositol 3-phosphatidyltransferase: 110816444.
1-Phosphatidyl-D-myo-inositol <=> 1-Phosphatidyl-1D-myo-inositol 3-phosphate. ATP + 1-Phosphatidyl-D-myo-inositol <=> ADP + 1-Phosphatidyl-1D-myo-inositol 3-phosphate (R03362, EC 2.7.1.137). Catalysed by phosphatidylinositol 3-kinase: VPS34 (110813127).
1-Phosphatidyl-D-myo-inositol <=> 1-Phosphatidyl-1D-myo-inositol 3-phosphate. 1-Phosphatidyl-1D-myo-inositol 3-phosphate + H2O <=> 1-Phosphatidyl-D-myo-inositol + Orthophosphate (R03363, EC 3.1.3.67). Catalysed by phosphatidylinositol-3,4,5-trisphosphate 3-phosphatase and dual-specificity protein phosphatase PTEN: PEN2 (110806696), PEN3 (110814353), PTEN1 (110820270).
1-Phosphatidyl-D-myo-inositol <=> 1-Phosphatidyl-1D-myo-inositol 4-phosphate. 1-Phosphatidyl-1D-myo-inositol 4-phosphate + H2O <=> 1-Phosphatidyl-D-myo-inositol + Orthophosphate (R11680, EC 3.1.3.-). Catalysed by phosphatidylinositol 4-phosphatase: SAC8 (110820920), ATSAC1B (110822219).
(GlcN)1 (Ino(acyl)-P)1 (Man)4 (EtN)1 (P)1 <=> (GlcN)1 (Ino(acyl)-P)1 (Man)4 (EtN)2 (P)2. Phosphatidylethanolamine + G00140 <=> 1,2-Diacyl-sn-glycerol + G00141 (R05923, EC 2.7.-.-). Catalysed by GPI ethanolamine phosphate transferase 2/3 subunit F: 110820194; GPI ethanolamine phosphate transferase 3 subunit O: 110812324.
(GlcN)1 (Ino(acyl)-P)1 (Man)4 (EtN)2 (P)2 <=> (GlcN)1 (Ino(acyl)-P)1 (Man)4 (EtN)3 (P)3. Phosphatidylethanolamine + G00141 <=> 1,2-Diacyl-sn-glycerol + G00151 (R05924, EC 2.7.-.-). Catalysed by GPI ethanolamine phosphate transferase 2/3 subunit F: 110820194; ethanolamine phosphate transferase 2 subunit G: 110814376.
Menaquinone <=> Menaquinol. Menaquinone + H+ + NADH <=> Menaquinol + NAD+ (R02964, EC 1.6.5.2). Catalysed by NAD(P)H dehydrogenase (quinone): 110807937, 110810055, 110813769, 110817949, FQR1 (110820801).
2-Polyprenyl-6-methoxyphenol <=> 2-Polyprenyl-6-methoxy-1,4-benzoquinone. 2-Polyprenyl-6-methoxyphenol + Oxygen <=> 2-Polyprenyl-6-methoxy-1,4-benzoquinone + H2O (R08773, EC 1.14.13.-). Catalysed by 4-hydroxy-3-polyprenylbenzoate 5-hydroxylase / 2-methoxy-6-polyprenylphenol 4-hydroxylase: 110813966.
2-Polyprenyl-6-methoxy-1,4-benzoquinone <=> 2-Polyprenyl-3-methyl-6-methoxy-1,4-benzoquinone. 2-Polyprenyl-6-methoxy-1,4-benzoquinone + S-Adenosyl-L-methionine <=> 2-Polyprenyl-3-methyl-6-methoxy-1,4-benzoquinone + S-Adenosyl-L-homocysteine (R08774). Catalysed by 2-methoxy-6-polyprenyl-1,4-benzoquinol methylase: 110807374.
L-Homocysteine <=> L-Methionine. S-Methyl-L-methionine + L-Homocysteine <=> 2 L-Methionine (R11063, EC 2.1.1.10). Catalysed by homocysteine S-methyltransferase: 110814027, 110816931, HMT-1 (110819286).
UDP-N-acetylmuramoyl-L-alanyl-D-glutamyl-6-carboxy-L-lysyl-D-alanyl-D-alanine <=> Undecaprenyl-diphospho-N-acetylmuramoyl-L-alanyl-D-glutamyl-meso-2,6-diaminopimeloyl-D-alanyl-D-alanine. UDP-N-acetylmuramoyl-L-alanyl-D-glutamyl-6-carboxy-L-lysyl-D-alanyl-D-alanine + di-trans,poly-cis-Undecaprenyl phosphate <=> UMP + Undecaprenyl-diphospho-N-acetylmuramoyl-L-alanyl-D-glutamyl-meso-2,6-diaminopimeloyl-D-alanyl-D-alanine (R05630, EC 2.7.8.13). Catalysed by phospho-N-acetylmuramoyl-pentapeptide-transferase: TRANS11 (110807629).
Undecaprenyl-diphospho-N-acetylmuramoyl-L-alanyl-D-glutamyl-meso-2,6-diaminopimeloyl-D-alanyl-D-alanine <=> Undecaprenyl-diphospho-N-acetylmuramoyl-(N-acetylglucosamine)-L-alanyl-D-glutamyl-meso-2,6-diaminopimeloyl-D-alanyl-D-alanine. Undecaprenyl-diphospho-N-acetylmuramoyl-L-alanyl-D-glutamyl-meso-2,6-diaminopimeloyl-D-alanyl-D-alanine + UDP-N-acetyl-alpha-D-glucosamine <=> Undecaprenyl-diphospho-N-acetylmuramoyl-(N-acetylglucosamine)-L-alanyl-D-glutamyl-meso-2,6-diaminopimeloyl-D-alanyl-D-alanine + UDP (R05032, EC 2.4.1.227). Catalysed by UDP-N-acetylglucosamine--N-acetylmuramyl-(pentapeptide) pyrophosphoryl-undecaprenol N-acetylglucosamine transferase: 110823333.
UDP-glucose <=> D-Glucose 1-phosphate. UDP-glucose + H2O <=> UMP + D-Glucose 1-phosphate (R00287, EC 3.6.1.9). Catalysed by ectonucleotide pyrophosphatase/phosphodiesterase family member 1/3: 110811179.
Sucrose <=> D-Glucose + D-Fructose. Sucrose + H2O <=> D-Fructose + D-Glucose (R00801, EC 3.2.1.26). Catalysed by beta-fructofuranosidase: 110810577, 110817476, 110817538, ATBFRUCT1 (110818354), 110823556; beta-fructofuranosidase: 110813272, A/N-INVB (110816550), 110819126, A/N-INVC (110821353).
alpha,alpha-Trehalose <=> D-Glucose. alpha,alpha-Trehalose + H2O <=> 2 D-Glucose (R00010, EC 3.2.1.28). Catalysed by alpha,alpha-trehalase: TRE1 (110820038).
UDP-glucose <=> Sucrose. UDP-glucose + D-Fructose <=> UDP + Sucrose (R00806, EC 2.4.1.13). Catalysed by sucrose synthase: SUS5 (110807262), SUS4 (110812012), SUS2 (110815045), 110825587.
UDP-glucose <=> alpha,alpha'-Trehalose 6-phosphate. UDP-glucose + alpha-D-Glucose 6-phosphate <=> UDP + alpha,alpha'-Trehalose 6-phosphate (R02737, EC 2.4.1.15). Catalysed by trehalose 6-phosphate synthase/phosphatase: TPS9 (110807033), 110809355, TPS5 (110811393), TPS1 (110812503), TPS11 (110812731), 110819639, TPS7 (110822041), ATTPS6 (110823585), 110825279.
alpha,alpha'-Trehalose 6-phosphate <=> alpha,alpha-Trehalose. alpha,alpha'-Trehalose 6-phosphate + H2O <=> alpha,alpha-Trehalose + Orthophosphate (R02778, EC 3.1.3.12). Catalysed by trehalose 6-phosphate phosphatase: 110816680, TPPG (110817605), ATTPPA (110823394), 110823955, 110825610, 110826157; trehalose 6-phosphate synthase/phosphatase: TPS9, 110809355, TPS5, TPS1, TPS11, 110819639, TPS7, ATTPS6, 110825279.
Cellobiose <=> D-Glucose. Cellobiose + H2O <=> 2 D-Glucose (R00306, EC 3.2.1.21). Catalysed by beta-glucosidase: BGLU41, BGLU11, BGLU40; beta-glucosidase: 110810026, 110810679, 110810687, 110810722, 110814954, 110814955; beta-glucosidase: BGLU47, 110809755, 110809763, 110823124.
Cellulose <=> Cellodextrin. Cellulose + H2O <=> Cellulose + Cellodextrin (R11307, EC 3.2.1.4). Catalysed by endoglucanase: GH9C1 (110807113), 110808110, GH9B13 (110808161), 110808165, GH9A4 (110809269), KOR2 (110811483), 110815157, CEL5 (110818785), 110819167, 110819632, 110822284, 110823070, 110823300, 110823831, GH9C2 (110825722).
Cellodextrin <=> Cellobiose. Cellodextrin + (n-2) H2O <=> (n-2) D-Glucose + Cellobiose (R02887, EC 3.2.1.21). Catalysed by beta-glucosidase: BGLU41, BGLU11, BGLU40; beta-glucosidase: 110810026, 110810679, 110810687, 110810722, 110814954, 110814955; beta-glucosidase: BGLU47, 110809755, 110809763, 110823124.
Cellodextrin <=> Cellobiose (R11308, EC 3.2.1.4). Catalysed by endoglucanase: GH9C1, 110808110, GH9B13, 110808165, GH9A4, KOR2, 110815157, CEL5, 110819167, 110819632, 110822284, 110823070, 110823300, 110823831, GH9C2.
UDP-glucose <=> 1,3-beta-D-Glucan. UDP-glucose + 1,3-beta-D-Glucan <=> UDP + 1,3-beta-D-Glucan (R03118, EC 2.4.1.34). Catalysed by 1,3-beta-glucan synthase: 110808298.
1,3-beta-D-Glucan <=> D-Glucose. 1,3-beta-D-Glucan + H2O <=> D-Glucose + 1,3-beta-D-Glucan (R00308, EC 3.2.1.39). Catalysed by glucan endo-1,3-beta-glucosidase 1/2/3: 110808071, 110809774, 110823757; glucan endo-1,3-beta-glucosidase 5/6: 110808271, 110811365.
beta-D-Glucoside <=> D-Glucose. beta-D-Glucoside + H2O <=> D-Glucose + ROH (R03527, EC 3.2.1.21). Catalysed by beta-glucosidase: BGLU41, BGLU11, BGLU40; beta-glucosidase: 110810026, 110810679, 110810687, 110810722, 110814954, 110814955; beta-glucosidase: BGLU47, 110809755, 110809763, 110823124.
UDP-glucuronate <=> UDP-apiose. UDP-glucuronate <=> UDP-apiose + CO2 (R01386). Catalysed by UDP-apiose/xylose synthase: 110815574.
D-Glucuronolactone <=> D-Glucarate. D-Glucuronolactone + NAD+ + 2 H2O <=> D-Glucarate + NADH + H+ (R02957, EC 1.2.1.3). Catalysed by aldehyde dehydrogenase (NAD+): ALDH2B4, 110811870, 110813141, ALDH3H1, ALDH22A1, ALDH3F1, 110826078; aldehyde dehydrogenase family 7 member A1: ALDH7B4.
(GlcNAc)3 (LFuc)1 (Man)3 (Asn)1 <=> (GlcNAc)3 (LFuc)2 (Man)3. GDP-L-fucose + G10770 <=> GDP + G05477 (R11318, EC 2.4.1.214). Catalysed by glycoprotein 3-alpha-L-fucosyltransferase: FUT11 (110813783).
(GlcNAc)4 (Man)3 (Asn)1 <=> (GlcNAc)4 (Man)3 (Xyl)1 (Asn)1. UDP-D-xylose + G00015 <=> UDP + G00179 (R06016, EC 2.4.2.38). Catalysed by glycoprotein 2-beta-D-xylosyltransferase: XYLT (110820842).
(GlcNAc)4 (Man)3 (Xyl)1 (Asn)1 <=> (GlcNAc)4 (LFuc)1 (Man)3 (Xyl)1 (Asn)1. GDP-L-fucose + G00179 <=> GDP + G13056 (R09318, EC 2.4.1.214). Catalysed by glycoprotein 3-alpha-L-fucosyltransferase: FUT11.
Indole-3-acetaldehyde <=> Indole-3-acetate. Indole-3-acetaldehyde + NAD+ + H2O <=> Indole-3-acetate + NADH + H+ (R02678, EC 1.2.1.3). Catalysed by aldehyde dehydrogenase (NAD+): ALDH2B4, 110811870, 110813141, ALDH3H1, ALDH22A1, ALDH3F1, 110826078; aldehyde dehydrogenase family 7 member A1: ALDH7B4.
Indolepyruvate <=> Indole-3-acetate. Indolepyruvate + NADPH + H+ + Oxygen <=> Indole-3-acetate + NADP+ + H2O + CO2 (R10181, EC 1.14.13.168). Catalysed by indole-3-pyruvate monooxygenase: 110811342, YUC8 (110811576), YUC6 (110812449), YUC2 (110813209), YUC7 (110813939), YUC11 (110818078), 110821497.
(Indol-3-yl)acetamide <=> Indole-3-acetate. (Indol-3-yl)acetamide + H2O <=> Indole-3-acetate + Ammonia (R03096, EC 3.5.1.4). Catalysed by amidase: AMI1, 110816593, 110816594.
Indole-3-acetaldehyde oxime <=> S-(Indolylmethylthiohydroximoyl)-L-cysteine. Indole-3-acetaldehyde oxime + L-Cysteine + NADPH + Oxygen + H+ <=> S-(Indolylmethylthiohydroximoyl)-L-cysteine + NADP+ + 2 H2O (R08168, EC 1.14.14.45). Catalysed by aromatic aldoxime N-monooxygenase: CYP83B1 (110818289).
S-(Indolylmethylthiohydroximoyl)-L-cysteine <=> Indolylmethylthiohydroximate. S-(Indolylmethylthiohydroximoyl)-L-cysteine + H2O <=> Indolylmethylthiohydroximate + Pyruvate + Ammonia (R08170, EC 4.4.1.-). Catalysed by S-alkyl-thiohydroximate lyase SUR1: 110811991.
Indolylmethylthiohydroximate <=> Indolylmethyl-desulfoglucosinolate. Indolylmethylthiohydroximate + UDP-glucose <=> Indolylmethyl-desulfoglucosinolate + UDP (R08164, EC 2.4.1.195). Catalysed by N-hydroxythioamide S-beta-glucosyltransferase: 110822718, 110822906.
L-Tryptophan <=> Indolepyruvate. L-Tryptophan + Pyruvate <=> Indolepyruvate + L-Alanine (R10180, EC 2.6.1.99). Catalysed by L-tryptophan---pyruvate aminotransferase: 110813115, TAR2 (110816856).
3,4-Dihydroxy-L-phenylalanine <=> L-Tyrosine. Oxygen + 2 L-Tyrosine <=> 2 3,4-Dihydroxy-L-phenylalanine (R00031, EC 1.10.3.1). Catalysed by polyphenol oxidase: 110813716, 110813822, 110817816, 110817849, 110817859, 110820923, 110824768.
3,4-Dihydroxy-L-phenylalanine <=> Dopaquinone. Oxygen + 2 3,4-Dihydroxy-L-phenylalanine <=> 2 Dopaquinone + 2 H2O (R00045, EC 1.10.3.1). Catalysed by polyphenol oxidase: 110813716, 110813822, 110817816, 110817849, 110817859, 110820923, 110824768.
3-Hydroxyanthranilate <=> Cinnavalininate. 2 3-Hydroxyanthranilate + 4 Oxygen <=> Cinnavalininate + 2 Superoxide + 2 Hydrogen peroxide + 2 H+ (R02670, EC 1.11.1.6). Catalysed by catalase: 110812644, 110818048, 110822434.
Nicotinate D-ribonucleotide <=> Nicotinate. Nicotinate D-ribonucleotide + Diphosphate + ADP + Orthophosphate <=> Nicotinate + 5-Phospho-alpha-D-ribose 1-diphosphate + ATP + H2O + H+ (R01724, EC 6.3.4.21). Catalysed by nicotinate phosphoribosyltransferase: NAPRT2 (110814367).
Nicotinate <=> Nicotinamide. Nicotinamide + H2O <=> Nicotinate + Ammonia (R01268, EC 3.5.1.19). Catalysed by nicotinamidase: NIC1 (110814401); nicotinamidase: 110811237.
Nicotinate D-ribonucleotide <=> Deamino-NAD+. Deamino-NAD+ + H2O <=> AMP + Nicotinate D-ribonucleotide (R03004, EC 3.6.1.22, 3.6.1.9). Catalysed by ectonucleotide pyrophosphatase/phosphodiesterase family member 1/3: 110811179; NAD+ diphosphatase: NUDX19 (110818898).
Nicotinate D-ribonucleotide <=> Nicotinate D-ribonucleoside. Nicotinate D-ribonucleotide + H2O <=> Nicotinate D-ribonucleoside + Orthophosphate (R03346, EC 3.1.3.5, 3.1.3.-). Catalysed by 5'/3'-nucleotidase: 110814077, 110818304; pyrimidine and pyridine-specific 5'-nucleotidase: 110814163.
Nicotinate D-ribonucleoside <=> Nicotinate. Nicotinate D-ribonucleoside + H2O <=> Nicotinate + D-Ribose (R10046, EC 3.2.2.3). Catalysed by uridine nucleosidase: URH2, URH1.
NAD+ <=> NADP+. ATP + NAD+ <=> ADP + NADP+ (R00104, EC 2.7.1.23). Catalysed by NAD+ kinase: NADK3 (110812480), NADK2 (110813531).
NAD+ <=> Nicotinamide. NAD+ + Histone N6-acetyl-L-lysine + H2O <=> Nicotinamide + Histone-L-lysine + O-Acetyl-ADP-ribose + H+ (R10633, EC 2.3.1.286). Catalysed by NAD-dependent protein deacetylase/lipoamidase sirtuin 4: SRT2 (110816541); NAD-dependent protein deacetylase sirtuin 6: SRT1 (110820822).
NAD+ <=> Nicotinamide. NAD+ + Protein N6-acetyl-L-lysine + H2O <=> Nicotinamide + Protein lysine + O-Acetyl-ADP-ribose + H+ (R10634, EC 2.3.1.286). Catalysed by NAD-dependent protein deacetylase/lipoamidase sirtuin 4: SRT2; NAD-dependent protein deacetylase sirtuin 6: SRT1.
dGDP <=> dGTP. dGTP + Pyruvate <=> dGDP + Phosphoenolpyruvate (R01858, EC 2.7.1.40). Catalysed by pyruvate kinase: 110809145, 110809551, 110810485, 110814885, 110815686, 110815849, PKP3, 110822754, 110823181, PKP-BETA1, PKP-ALPHA.
dGDP <=> dGMP. ATP + dGMP <=> ADP + dGDP (R02090, EC 2.7.4.8). Catalysed by guanylate kinase: AGK2, 110819966.
dCDP <=> dCMP. ATP + dCMP <=> ADP + dCDP (R01665, EC 2.7.4.14). Catalysed by UMP-CMP kinase: 110816240, 110823549.
dCDP <=> dCMP. dCDP + H2O <=> dCMP + Orthophosphate (R01667, EC 3.6.1.12). Catalysed by dCTP diphosphatase: 110821737.
Links Enzyme N6-(lipoyl)lysine + 4-Methyl-2-oxopentanoate and [Dihydrolipoyllysine-residue (2-methylpropanoyl)transferase] S-(3-methylbutanoyl)dihydrolipoyllysine. 4-Methyl-2-oxopentanoate + Enzyme N6-(lipoyl)lysine <=> [Dihydrolipoyllysine-residue (2-methylpropanoyl)transferase] S-(3-methylbutanoyl)dihydrolipoyllysine + CO2 (R01702, EC 1.2.4.4). Catalysed by 2-oxoisovalerate dehydrogenase E1 component subunit alpha: 110816126, 110818147; 2-oxoisovalerate dehydrogenase E1 component subunit beta: 110809588.
(22S)-22-Hydroxycampest-4-en-3-one <=> Campest-4-en-3-one. Campest-4-en-3-one + Oxygen + [Reduced NADPH---hemoprotein reductase] <=> (22S)-22-Hydroxycampest-4-en-3-one + [Oxidized NADPH---hemoprotein reductase] + H2O (R07452, EC 1.14.14.178). Catalysed by steroid 22S-hydroxylase: DWF4; steroid 22S-hydroxylase: 110808733, CYP724A1.
22alpha-Hydroxy-5alpha-campestan-3-one <=> 5alpha-Campestan-3-one. 5alpha-Campestan-3-one + Oxygen + [Reduced NADPH---hemoprotein reductase] <=> 22alpha-Hydroxy-5alpha-campestan-3-one + [Oxidized NADPH---hemoprotein reductase] + H2O (R07453, EC 1.14.14.178). Catalysed by steroid 22S-hydroxylase: DWF4; steroid 22S-hydroxylase: 110808733, CYP724A1.
5alpha-Campestan-3-one <=> Campest-4-en-3-one. Campest-4-en-3-one + NADPH + H+ <=> 5alpha-Campestan-3-one + NADP+ (R07429, EC 1.3.1.22). Catalysed by steroid 5-alpha-reductase: DET2.
6-Deoxoteasterone <=> 6-Deoxocathasterone. 6-Deoxocathasterone + Oxygen <=> 6-Deoxoteasterone + H2O (R07448, EC 1.14.-.-). Catalysed by 3-epi-6-deoxocathasterone 23-monooxygenase: ROT3; 3-epi-6-deoxocathasterone 23-monooxygenase: CYP90D1.
3-Dehydro-6-deoxoteasterone <=> 6-Deoxoteasterone. 6-Deoxoteasterone + [Reduced NADPH---hemoprotein reductase] + Oxygen <=> 3-Dehydro-6-deoxoteasterone + [Oxidized NADPH---hemoprotein reductase] + 2 H2O (R12965, EC 1.14.19.79). Catalysed by 3beta,22alpha-dihydroxysteroid 3-dehydrogenase: CPD.
1,4-beta-D-Mannan <=> D-Mannose. 1,4-beta-D-Mannan + (n-1) H2O <=> n D-Mannose (R01332, EC 3.2.1.78). Catalysed by mannan endo-1,4-beta-mannosidase: MAN6 (110811647), MAN1 (110814153), 110816958, 110818822, MAN7 (110822316).
GDP-mannose <=> GDP-L-gulose (R07672, EC 5.1.3.18). Catalysed by GDP-D-mannose 3', 5'-epimerase: GME.
GDP-L-gulose <=> GDP-L-galactose (R07673, EC 5.1.3.-). Catalysed by GDP-D-mannose 3', 5'-epimerase: GME.
Ascorbate <=> Dehydroascorbate. Oxygen + 2 Ascorbate <=> 2 Dehydroascorbate + 2 H2O (R00068, EC 1.10.3.3). Catalysed by L-ascorbate oxidase: 110809526, 110809584, 110810676.
Ascorbate <=> Monodehydroascorbate. NAD+ + 2 Ascorbate <=> NADH + 2 Monodehydroascorbate + H+ (R00095, EC 1.6.5.4). Catalysed by monodehydroascorbate reductase (NADH): MDAR4 (110807062), MDAR6 (110807690), 110822793.
Ascorbate <=> Dehydroascorbate. Ascorbate + Hydrogen peroxide <=> Dehydroascorbate + 2 H2O (R00644, EC 1.11.1.11). Catalysed by L-ascorbate peroxidase: APX6 (110806432), 110808580, 110813572, APX5 (110822345), APX2 (110825509).
Ascorbate <=> Dehydroascorbate. Dehydroascorbate + 2 Glutathione <=> Glutathione disulfide + Ascorbate (R01108, EC 1.8.5.1). Catalysed by glutathione dehydrogenase/transferase: DHAR3 (110809731), 110824209.
Ascorbate <=> Monodehydroascorbate. 2 Ascorbate + Hydrogen peroxide <=> 2 Monodehydroascorbate + 2 H2O (R09540, EC 1.11.1.11). Catalysed by L-ascorbate peroxidase: APX6, 110808580, 110813572, APX5, APX2.
Formate <=> CO2. Formate + NAD+ <=> H+ + CO2 + NADH (R00519, EC 1.17.1.9). Catalysed by formate dehydrogenase: FDH (110816325).
Oxalate <=> Oxalyl-CoA. ATP + Oxalate + CoA <=> AMP + Diphosphate + Oxalyl-CoA (R01558, EC 6.2.1.8). Catalysed by oxalate---CoA ligase: AAE3 (110810354), 110812774.
4-Guanidinobutanamide <=> 4-Guanidinobutanoate. 4-Guanidinobutanamide + H2O <=> 4-Guanidinobutanoate + Ammonia (R03180, EC 3.5.1.4). Catalysed by amidase: AMI1, 110816593, 110816594.
Indole <=> L-Tryptophan. L-Serine + Indole <=> L-Tryptophan + H2O (R00674, EC 4.2.1.20). Catalysed by tryptophan synthase alpha chain: TSA1; tryptophan synthase beta chain: 110806761, TSB1; tryptophan synthase beta chain: TSBTYPE2.
Pyridoxal phosphate <=> Pyridoxamine phosphate. Pyridoxamine phosphate + H2O + Oxygen <=> Pyridoxal phosphate + Ammonia + Hydrogen peroxide (R00277, EC 1.4.3.5). Catalysed by pyridoxamine 5'-phosphate oxidase: 110811017.
Pyridoxamine phosphate <=> Pyridoxamine. ATP + Pyridoxamine <=> ADP + Pyridoxamine phosphate (R02493, EC 2.7.1.35). Catalysed by pyridoxine kinase: SOS4.
Pyridoxamine phosphate <=> Pyridoxamine. Pyridoxamine + Orthophosphate <=> Pyridoxamine phosphate + H2O (R02494, EC 3.1.3.74). Catalysed by pyridoxal phosphate phosphatase PHOSPHO2: 110808930, 110808931, 110822105.
D-Gluconic acid <=> 6-Phospho-D-gluconate. ATP + D-Gluconic acid <=> ADP + 6-Phospho-D-gluconate (R01737, EC 2.7.1.12). Catalysed by gluconokinase: 110816327.
O-Phospho-L-serine <=> L-Cysteine. O-Phospho-L-serine + Hydrogen sulfide <=> L-Cysteine + Orthophosphate (R07274, EC 2.5.1.47). Catalysed by cysteine synthase: 110809627, 110809634, 110809657, 110820861, 110821207.
N-Formyl-4-amino-5-aminomethyl-2-methylpyrimidine <=> 4-Amino-5-aminomethyl-2-methylpyrimidine. N-Formyl-4-amino-5-aminomethyl-2-methylpyrimidine + H2O <=> 4-Amino-5-aminomethyl-2-methylpyrimidine + Formate (R11313, EC 3.5.1.-). Catalysed by formylaminopyrimidine deformylase / aminopyrimidine aminohydrolase: 110821245.
4-Amino-5-aminomethyl-2-methylpyrimidine <=> 4-Amino-5-hydroxymethyl-2-methylpyrimidine. 4-Amino-5-aminomethyl-2-methylpyrimidine + H2O <=> 4-Amino-5-hydroxymethyl-2-methylpyrimidine + Ammonia (R09993, EC 3.5.99.-). Catalysed by formylaminopyrimidine deformylase / aminopyrimidine aminohydrolase: 110821245; thiamine phosphate phosphatase / amino-HMP aminohydrolase: 110811553, 110814959.
Androstenedione <=> 5alpha-Androstane-3,17-dione. 5alpha-Androstane-3,17-dione + NADP+ <=> Androstenedione + NADPH + H+ (R10242, EC 1.3.1.22). Catalysed by 3-oxo-5-alpha-steroid 4-dehydrogenase 3 / polyprenol reductase: 110808172.
Estrone <=> Estradiol-17beta. Estradiol-17beta + NAD+ <=> Estrone + NADH + H+ (R02352, EC 1.1.1.62). Catalysed by 17beta-estradiol 17-dehydrogenase / very-long-chain 3-oxoacyl-CoA reductase: KCR2 (110817149), KCR1 (110825187).
Estriol <=> 16alpha-Hydroxyestrone. Estriol + NAD+ <=> 16alpha-Hydroxyestrone + NADH + H+ (R04681, EC 1.1.1.62). Catalysed by 17beta-estradiol 17-dehydrogenase / very-long-chain 3-oxoacyl-CoA reductase: KCR2, KCR1.
Estriol <=> 16alpha-Hydroxyestrone. Estriol + NADP+ <=> 16alpha-Hydroxyestrone + NADPH + H+ (R04682, EC 1.1.1.62). Catalysed by 17beta-estradiol 17-dehydrogenase / very-long-chain 3-oxoacyl-CoA reductase: KCR2, KCR1.
Estrone <=> Estradiol-17beta. Estradiol-17beta + NADP+ <=> Estrone + NADPH + H+ (R02353, EC 1.1.1.62). Catalysed by 17beta-estradiol 17-dehydrogenase / very-long-chain 3-oxoacyl-CoA reductase: KCR2, KCR1.
Thymidine <=> dTMP. ATP + Thymidine <=> ADP + dTMP (R01567, EC 2.7.1.21). Catalysed by thymidine kinase: TK1A (110808734).
dTMP <=> dTDP. dTDP + H2O <=> dTMP + Orthophosphate (R02092, EC 3.6.1.5). Catalysed by apyrase: 110809128, 110810648; apyrase: 110818461.
dTDP <=> dTTP. dTTP + H2O <=> dTDP + Orthophosphate (R02095, EC 3.6.1.5). Catalysed by apyrase: 110809128, 110810648; apyrase: 110818461.
dTTP <=> dTMP. dTTP + H2O <=> dTMP + Diphosphate (R11323, EC 3.6.1.9). Catalysed by ectonucleotide pyrophosphatase/phosphodiesterase family member 1/3: 110811179.
Thymidine <=> dTMP. dTMP + H2O <=> Thymidine + Orthophosphate (R01569, EC 3.1.3.5, 3.1.3.89). Catalysed by 5'/3'-nucleotidase: 110814077, 110818304; 5'-deoxynucleotidase: 110812651, 110824269.
8-Amino-7-oxononanoate <=> 7,8-Diaminononanoate. Spermidine + 8-Amino-7-oxononanoate <=> N-(3-Aminopropyl)-4-aminobutanal + 7,8-Diaminononanoate (R13517, EC 2.6.1.127). Catalysed by bifunctional dethiobiotin synthetase / spermidine---8-amino-7-oxononanoate transaminase: BIO1.
7,8-Diaminononanoate <=> 8-Amino-7-(carboxyamino)nonanoate. 7,8-Diaminononanoate + CO2 <=> 8-Amino-7-(carboxyamino)nonanoate (R12933, EC 6.3.3.3). Catalysed by bifunctional dethiobiotin synthetase / spermidine---8-amino-7-oxononanoate transaminase: BIO1.
Biotin <=> Biotinyl-5'-AMP. ATP + Biotin <=> Diphosphate + Biotinyl-5'-AMP (R01074, EC 6.3.4.10, 6.3.4.11, 6.3.4.15, 6.3.4.9). Catalysed by biotin---protein ligase: 110816651.
Biotinyl-5'-AMP <=> Holo-[carboxylase]. Biotinyl-5'-AMP + Apo-[carboxylase] <=> AMP + Holo-[carboxylase] (R05145, EC 6.3.4.10, 6.3.4.11, 6.3.4.15, 6.3.4.9). Catalysed by biotin---protein ligase: 110816651.
(S)-Ureidoglycolate <=> Ammonia + Glyoxylate. (S)-Ureidoglycolate + H2O <=> Glyoxylate + 2 Ammonia + CO2 (R00469, EC 3.5.1.116). Catalysed by ureidoglycolate amidohydrolase: UAH (110814033).
Urea <=> HCO3-. Urea + 2 H2O <=> HCO3- + 2 Ammonia (R13420, EC 3.5.1.5). Catalysed by urease: URE (110816000).
HCO3- <=> CO2. HCO3- + H+ <=> CO2 + H2O (R10092, EC 4.2.1.1). Catalysed by carbonic anhydrase: CA1 (110806476), BCA4 (110813093), BCA5 (110816197), 110817127, 110817134, BCA6 (110818722); carbonic anhydrase: 110807162, 110807163, 110807166, 110811253, 110814837, 110822799, 110825966, 110825967.
ADP-glucose <=> D-Glucose 1-phosphate. ADP-glucose + H2O <=> AMP + D-Glucose 1-phosphate (R00951, EC 3.6.1.21). Catalysed by ADP-sugar diphosphatase: NUDX14 (110817583).
Starch <=> Dextrin. Starch <=> Dextrin + Maltose (R02112, EC 3.2.1.1, 3.2.1.2). Catalysed by alpha-amylase: AMY1 (110815217), AMY2 (110818159), 110820232, AMY3 (110822706); beta-amylase: 110813977, BMY2 (110818498), BAM7 (110819443), BAM2 (110819590).
Maltodextrin <=> Maltose. Maltodextrin + H2O <=> Maltose (R11262, EC 3.2.1.1, 3.2.1.2). Catalysed by alpha-amylase: AMY1, AMY2, 110820232, AMY3; beta-amylase: 110813977, BMY2, BAM7, BAM2.
Maltose <=> D-Glucose. Amylose + n D-Glucose <=> n Maltose (R05196, EC 2.4.1.25). Catalysed by 4-alpha-glucanotransferase: DPE1, DPE2.
6-Pyruvoyltetrahydropterin <=> 6-Lactoyl-5,6,7,8-tetrahydropterin. 6-Lactoyl-5,6,7,8-tetrahydropterin + NADP+ <=> 6-Pyruvoyltetrahydropterin + NADPH + H+ (R04285, EC 1.1.1.184). Catalysed by carbonyl reductase 1: 110820325, 110821336.
7,8-Dihydrobiopterin <=> Sepiapterin. 7,8-Dihydrobiopterin + NADP+ <=> Sepiapterin + NADPH + H+ (R02975, EC 1.1.1.184). Catalysed by carbonyl reductase 1: 110820325, 110821336.
4a-Hydroxytetrahydrobiopterin <=> Dihydrobiopterin. 4a-Hydroxytetrahydrobiopterin <=> Dihydrobiopterin + H2O (R04734, EC 4.2.1.96). Catalysed by 4a-hydroxytetrahydrobiopterin dehydratase: 110819773, 110820483.
O-Acetyl-L-serine <=> S-Sulfo-L-cysteine. O-Acetyl-L-serine + Thiosulfate <=> S-Sulfo-L-cysteine + Acetate (R03132, EC 2.5.1.144). Catalysed by S-sulfo-L-cysteine synthase (O-acetyl-L-serine-dependent): 110812851.
Naringenin <=> Naringenin 7-O-beta-D-glucoside. Naringenin 7-O-beta-D-glucoside + H2O <=> Naringenin + beta-D-Glucose (R13081, EC 3.2.1.21). Catalysed by beta-glucosidase: 110810026, 110810679, 110810687, 110810722, 110814954, 110814955; beta-glucosidase: BGLU47, 110809755, 110809763, 110823124.
Apigenin <=> Luteolin. Apigenin + [Reduced NADPH---hemoprotein reductase] + Oxygen <=> Luteolin + [Oxidized NADPH---hemoprotein reductase] + H2O (R06537, EC 1.14.14.82). Catalysed by flavonoid 3'-monooxygenase: TT7.
Tyramine <=> 4-Hydroxyphenylacetaldehyde. Tyramine + H2O + Oxygen <=> 4-Hydroxyphenylacetaldehyde + Ammonia + Hydrogen peroxide (R02382, EC 1.4.3.21). Catalysed by primary-amine oxidase: 110809513, 110810124, 110814056, 110814057, 110817058, 110817534.
1,3-Diaminopropane <=> 3-Aminopropanal. 1,3-Diaminopropane + Oxygen + H2O <=> 3-Aminopropanal + Ammonia + Hydrogen peroxide (R03139, EC 1.4.3.21). Catalysed by primary-amine oxidase: 110809513, 110810124, 110814056, 110814057, 110817058, 110817534.
(S)-4-Hydroxymandelonitrile <=> Dhurrin. Dhurrin + H2O <=> (S)-4-Hydroxymandelonitrile + beta-D-Glucose (R10035, EC 3.2.1.21). Catalysed by beta-glucosidase: BGLU41, BGLU11, BGLU40; beta-glucosidase: 110810026, 110810679, 110810687, 110810722, 110814954, 110814955; beta-glucosidase: BGLU47, 110809755, 110809763, 110823124.
Sphinganine <=> Sphinganine 1-phosphate. ATP + Sphinganine <=> ADP + Sphinganine 1-phosphate (R02976, EC 2.7.1.91). Catalysed by sphingosine kinase: SPHK1.
Sphinganine <=> Dihydroceramide. Dihydroceramide + H2O <=> Fatty acid + Sphinganine (R06518, EC 3.5.1.23). Catalysed by dihydroceramidase: ATCES1 (110825037); neutral ceramidase: 110810015, 110814202, 110818106.
Dihydroceramide <=> Phytoceramide. Dihydroceramide + 2 Ferrocytochrome b5 + Oxygen + 2 H+ <=> Phytoceramide + 2 Ferricytochrome b5 + H2O (R06526, EC 1.14.18.5). Catalysed by sphinganine C4-monooxygenase: SBH2 (110809182), 110817995, 110818246.
Sphinganine <=> Phytosphingosine. Sphinganine + 2 Ferrocytochrome b5 + Oxygen + 2 H+ <=> Phytosphingosine + 2 Ferricytochrome b5 + H2O (R06525, EC 1.14.18.5). Catalysed by sphinganine C4-monooxygenase: SBH2, 110817995, 110818246.
Phytosphingosine <=> Phytoceramide. Phytoceramide + H2O <=> Fatty acid + Phytosphingosine (R06528, EC 3.5.1.23). Catalysed by neutral ceramidase: 110810015, 110814202, 110818106.
N-Acylsphingosine <=> Ceramide 1-phosphate. ATP + N-Acylsphingosine <=> ADP + Ceramide 1-phosphate (R01495, EC 2.7.1.138). Catalysed by ceramide kinase: ACD5 (110820388).
N-Acylsphingosine <=> Sphingosine. Acyl-CoA + Sphingosine <=> CoA + N-Acylsphingosine (R01496, EC 2.3.1.291, 2.3.1.297). Catalysed by very-long-chain ceramide synthase: 110814652; ceramide synthase: LOH2.
N-Acylsphingosine <=> Glucosylceramide. Glucosylceramide + H2O <=> D-Glucose + N-Acylsphingosine (R01498, EC 3.2.1.45). Catalysed by non-lysosomal glucosylceramidase: 110809935, 110813953, 110818904.
S-(Hydroxymethyl)glutathione <=> S-Formylglutathione. S-(Hydroxymethyl)glutathione + NAD+ <=> S-Formylglutathione + NADH + H+ (R06983, EC 1.1.1.284). Catalysed by S-(hydroxymethyl)glutathione dehydrogenase / alcohol dehydrogenase: HOT5, 110816787, 110818107, 110818168, 110818205.
S-Formylglutathione <=> Formate. S-Formylglutathione + H2O <=> Formate + Glutathione (R00527, EC 3.1.2.12). Catalysed by S-formylglutathione hydrolase: SFGH (110807160).
(GlcNAc)2 (Man)5 (Asn)1 <=> (GlcNAc)3 (Man)5 (Asn)1. UDP-N-acetyl-D-glucosamine + G00012 <=> UDP + G00013 (R05983, EC 2.4.1.101). Catalysed by alpha-1,3-mannosyl-glycoprotein beta-1,2-N-acetylglucosaminyltransferase: CGL1 (110825649).
D-Galacturonate <=> 1-Phospho-alpha-D-galacturonate. ATP + D-Galacturonate <=> ADP + 1-Phospho-alpha-D-galacturonate (R01980, EC 2.7.1.44). Catalysed by galacturonokinase: GALAK (110809804).
Dopamine <=> 3,4-Dihydroxyphenylacetaldehyde. Dopamine + H2O + Oxygen <=> 3,4-Dihydroxyphenylacetaldehyde + Ammonia + Hydrogen peroxide (R04300, EC 1.4.3.21). Catalysed by primary-amine oxidase: 110809513, 110810124, 110814056, 110814057, 110817058, 110817534.
gamma-L-Glutamyl-L-cysteine <=> 5-Oxoproline + L-Cysteine (R02743, EC 4.3.2.9). Catalysed by gamma-glutamylcyclotransferase, plant: 110816712, 110825227.
5-Oxoproline <=> L-Glutamate. ATP + 5-Oxoproline + 2 H2O <=> ADP + Orthophosphate + L-Glutamate (R00251, EC 3.5.2.9). Catalysed by 5-oxoprolinase (ATP-hydrolysing): OXP1 (110816212).
Propanoate <=> Propanoyl-CoA. ATP + Propanoate + CoA <=> AMP + Diphosphate + Propanoyl-CoA (R00925, EC 6.2.1.1). Catalysed by acetyl-CoA synthetase: ACS.
D-Tagatose 6-phosphate <=> D-Tagatose 1,6-bisphosphate. D-Tagatose 6-phosphate + ATP <=> D-Tagatose 1,6-bisphosphate + ADP (R03236, EC 2.7.1.11). Catalysed by 6-phosphofructokinase 1: 110812435, PFK5, PFK2, PFK4, PFK6.
D-Tagatose 6-phosphate <=> D-Tagatose 1,6-bisphosphate. CTP + D-Tagatose 6-phosphate <=> CDP + D-Tagatose 1,6-bisphosphate (R03237, EC 2.7.1.11). Catalysed by 6-phosphofructokinase 1: 110812435, PFK5, PFK2, PFK4, PFK6.
D-Tagatose 6-phosphate <=> D-Tagatose 1,6-bisphosphate. UTP + D-Tagatose 6-phosphate <=> UDP + D-Tagatose 1,6-bisphosphate (R03238, EC 2.7.1.11). Catalysed by 6-phosphofructokinase 1: 110812435, PFK5, PFK2, PFK4, PFK6.
D-Tagatose 6-phosphate <=> D-Tagatose 1,6-bisphosphate. ITP + D-Tagatose 6-phosphate <=> IDP + D-Tagatose 1,6-bisphosphate (R03239, EC 2.7.1.11). Catalysed by 6-phosphofructokinase 1: 110812435, PFK5, PFK2, PFK4, PFK6.
D-myo-Inositol 1,4,5-trisphosphate <=> 1D-myo-Inositol 1,4-bisphosphate. D-myo-Inositol 1,4,5-trisphosphate + H2O <=> 1D-myo-Inositol 1,4-bisphosphate + Orthophosphate (R03394, EC 3.1.3.56). Catalysed by type I inositol polyphosphate 5-phosphatase IP5P1/2: IP5PII.
1D-myo-Inositol 1,4-bisphosphate <=> myo-Inositol 4-phosphate. 1D-myo-Inositol 1,4-bisphosphate + H2O <=> myo-Inositol 4-phosphate + Orthophosphate (R03393, EC 3.1.3.57). Catalysed by 3'(2'), 5'-bisphosphate nucleotidase / inositol polyphosphate 1-phosphatase: 110816127.
myo-Inositol 4-phosphate <=> myo-Inositol. myo-Inositol 4-phosphate + H2O <=> myo-Inositol + Orthophosphate (R01186, EC 3.1.3.25). Catalysed by myo-inositol-1(or 4)-monophosphatase: 110808746; inositol-phosphate phosphatase / L-galactose 1-phosphate phosphatase: VTC4; inositol-phosphate phosphatase / L-galactose 1-phosphate phosphatase / histidinol-phosphatase: IMPL2.
D-myo-Inositol 1,4,5-trisphosphate <=> 1D-myo-Inositol 1,3,4,5-tetrakisphosphate. 1D-myo-Inositol 1,3,4,5-tetrakisphosphate + H2O <=> D-myo-Inositol 1,4,5-trisphosphate + Orthophosphate (R03434, EC 3.1.3.62). Catalysed by multiple inositol-polyphosphate phosphatase / 2,3-bisphosphoglycerate 3-phosphatase: 110819153.
1D-myo-Inositol 1,3,4,5-tetrakisphosphate <=> 1D-myo-Inositol 1,3,4-trisphosphate. ATP + 1D-myo-Inositol 1,3,4-trisphosphate <=> ADP + 1D-myo-Inositol 1,3,4,5-tetrakisphosphate (R03428, EC 2.7.1.159). Catalysed by inositol-1,3,4-trisphosphate 5/6-kinase / inositol-tetrakisphosphate 1-kinase: ITPK1, 110807834, 110810477; inositol-1,3,4-trisphosphate 5/6-kinase: ITPK4.
